Pyruvate metabolism in an organism or community that the file does not name
Subsystem of SRR9206067.asm1 (Gibbons-Lab/2021_microbiome_course_data), a genome-scale metabolic model of an organism or community that the file does not name. It holds 19 reactions and 27 genes.
The model file names no subsystems; reactions are grouped by the subsystem or pathway that their identifiers have in BiGG, VMH, KEGG or MetaCyc, so a group may be only a fragment of its pathway.

reaction | equation | compartment | EC | gene rule | PMID
AADb | Acetate + ATP ⇌ Acetyl-adenylate + Diphosphate | cytosol | - | k141_20_46 or k141_37_142 | -
AADa | Acetyl-adenylate + CoA ⇌ Acetyl-CoA + AMP | cytosol | - | k141_20_46 or k141_37_142 | -
Acetaldehyde dehydrogenase (acetylating) | Acetaldehyde + CoA + NAD+ ⇌ Acetyl-CoA + H+ + NADH | cytosol | 1.2.1.10 | k141_37_378 | -
Phosphotransacetylase | Acetyl-CoA + Phosphate ⇌ Acetyl phosphate + CoA | cytosol | 2.3.1.8 | k141_37_177 or k141_54_156 | -
Acetate kinase | Acetate + ATP ⇌ Acetyl phosphate + ADP | cytosol | 2.7.2.1, 2.7.2.15 | k141_37_176 or k141_57_219 | -
Succinyl-CoA:acetate CoA transferase | Acetate + Succinyl-CoA ⇌ Acetyl-CoA + Succinate | cytosol | 2.8.3.18 | k141_3_26 | -
2-alpha-Hydroxyethylthiamine diphosphate lipoamide | Hydroxy ethyl Thiamin diphosphate + Lipoamide ⇌ S-Acetyldihydrolipoamide + Thiamine diphosphate | cytosol | - | k141_18_69 | -
Acetyl-CoA synthetase | Acetate + ATP + CoA → Acetyl-CoA + AMP + Diphosphate | cytosol | 6.2.1.1 | k141_20_46 or k141_37_142 | -
Alcohol dehydrogenase (L-lactaldehyde) | L-Lactaldehyde + NAD+ ⇌ H+ + Methylglyoxal + NADH | cytosol | 1.1.1.21, 1.1.1.6, 1.1.1.78 | k141_20_132 or k141_57_298 | -
Aldose reductase (acetol) | Acetol cytosol + H+ + NADPH → (S)-Propane-1,2-diol + NADP+ | cytosol | - | k141_22_140 or k141_36_21 or k141_57_314 | -
D-lactate dehydrogenase | D-Lactate + NAD+ ⇌ H+ + NADH + Pyruvate | cytosol | 1.1.1.28 | k141_20_20 | -
Pyruvate formate lyase | CoA + Pyruvate → Acetyl-CoA + Formate | cytosol | 2.3.1.54 | k141_20_85 or k141_52_18 or k141_52_19 or (k141_20_85 and k141_20_86) or (k141_52_18 and k141_52_19) | -
Pyruvate flavodoxin oxidoreductase | CoA + Flavodoxin (oxidized) - obsolete + H+ + Pyruvate → Acetyl-CoA + CO2 + Flavodoxin (reduced) - obsolete | cytosol | 1.2.7.-, 1.2.7.1 | (k141_15_62 and k141_41_406) or (k141_18_70 and k141_41_406) | -
L LACD | 2 Ferricytochrome c C42H52FeN8O6S2 + L-Lactate → 2 Ferrocytochrome c C42H53FeN8O6S2 + Pyruvate | cytosol | - | - | -
Sodium transport out via ABC system | ATP [cytosol] + H2O [cytosol] + Sodium [cytosol] → ADP [cytosol] + H+ [cytosol] + Sodium [extracellular space] + Phosphate [cytosol] | several | 3.6.3.15, 3.6.3.7 | k141_15_104 or (k141_15_3 and k141_15_4) | -
Oxaloacetate decarboxylase | H+ + Oxaloacetate → CO2 + Pyruvate | cytosol | 1.1.1.38, 1.1.1.40, 4.1.1.3 | k141_41_369 or k141_54_156 | -
Oxaloacetate decarboxylase sodium pump | H+ [cytosol] + 2 Sodium [cytosol] + Oxaloacetate [cytosol] → CO2 [cytosol] + 2 Sodium [periplasm] + Pyruvate [cytosol] | several | - | k141_41_369 and k141_54_89 | -
Alcohol dehydrogenase  reverse rxn  acetaldehyde   ethanol | Acetaldehyde + H+ + NADH ⇌ Ethanol + NAD+ | cytosol | 1.1.1.1, 1.1.1.71 | k141_37_378 | -
Alcohol dehydrogenase (ethanol) | Ethanol + NAD+ ⇌ Acetaldehyde + H+ + NADH | cytosol | 1.1.1.1, 1.1.1.71 | k141_20_132 or k141_37_378 | -

Genes: k141_20_46, k141_37_142, k141_37_378, k141_37_176, k141_57_219, k141_18_69, k141_20_132, k141_57_298, k141_22_140, k141_36_21, k141_57_314, k141_20_20, k141_15_104, k141_15_3, k141_15_4, k141_41_369, k141_54_156, k141_54_89, k141_20_85, k141_52_18, k141_52_19, k141_20_86, k141_15_62, k141_41_406, k141_18_70, k141_37_177, k141_3_26